One subsystem of SRR9222326.asm1 (Gibbons-Lab/2021_microbiome_course_data), a genome-scale metabolic model of an organism or community that the file does not name: 9 reactions and 14 genes.
The model file names no subsystems; reactions are grouped by the subsystem or pathway that their identifiers have in BiGG, VMH, KEGG or MetaCyc, so a group may be only a fragment of its pathway.

reaction | equation | compartment | EC | gene rule | PMID
Alanine racemase | L-Alanine ⇌ D-Alanine | cytosol | 5.1.1.1 | k141_18_52 or k141_28_3 | -
L-alanine transaminase | 2-Oxoglutarate + L-Alanine ⇌ L-Glutamate + Pyruvate | cytosol | 2.6.1.2 | k141_101_28 or k141_135_27 or k141_159_130 | -
Aspartate transaminase | 2-Oxoglutarate + L-Aspartate ⇌ L-Glutamate + Oxaloacetate | cytosol | 2.6.1.1 | k141_101_28 or k141_124_6 or k141_159_130 or k141_161_46 | -
L-asparaginase | L-Asparagine + H2O → L-Aspartate + Ammonium | periplasm | 3.5.1.1, 3.5.1.38, 3.5.5.4 | k141_90_103 | -
L-asparaginase | L-Asparagine + H2O → L-Aspartate + Ammonium | cytosol | 3.5.1.1, 3.5.1.38, 3.5.5.4 | k141_127_165 or k141_90_103 or k141_90_37 | -
Asparagine synthase (glutamine-hydrolysing) | L-Aspartate + ATP + L-Glutamine + H2O → AMP + L-Asparagine + L-Glutamate + H+ + Diphosphate | cytosol | 6.3.5.4 | k141_127_165 or k141_135_31 | -
Asparagine synthetase | L-Aspartate + ATP + Ammonium → AMP + L-Asparagine + H+ + Diphosphate | cytosol | 6.3.1.1, 6.3.5.4 | k141_127_136 or k141_135_31 | -
L-aspartate oxidase | L-Aspartate + H2O + O2 → Hydrogen peroxide + Ammonium + Oxaloacetate | cytosol | 1.4.3.16, 1.4.3.2 | k141_122_11 | -
L-aspartase | L-Aspartate → Fumarate + Ammonium | cytosol | 4.3.1.1 | k141_38_22 | -

Genes: k141_18_52, k141_28_3, k141_101_28, k141_135_27, k141_159_130, k141_127_165, k141_90_103, k141_90_37, k141_135_31, k141_127_136, k141_122_11, k141_38_22, k141_124_6, k141_161_46

Subsystem: Alanine and Aspartate Metabolism